A KEGG organism pathway
Organism: Francisella tularensis subsp. novicida DPG 3A-IS (Prokaryotes > Bacteria > other Gammaproteobacteria > Francisella) (part 5 of 5)
Derived from the reference map by orthology, which does not show that the pathway is active here.

Further reactions:
Thiamin diphosphate <=> Thiamin triphosphate. Thiamin diphosphate + ADP <=> Thiamin triphosphate + AMP (R11319, EC 2.7.4.3). Catalysed by adenylate kinase: CH70_787.
1-Phosphatidyl-D-myo-inositol <=> Inositol 1-phosphate. 1-Phosphatidyl-D-myo-inositol + H2O <=> Inositol 1-phosphate + 1,2-Diacyl-sn-glycerol (R03332, EC 3.1.4.3). Catalysed by phospholipase C: CH70_38.
Inositol 1-phosphate <=> myo-Inositol. Inositol 1-phosphate + H2O <=> myo-Inositol + Orthophosphate (R01185, EC 3.1.3.25). Catalysed by myo-inositol-1(or 4)-monophosphatase: CH70_597.
Menaquinone <=> Menaquinol. Menaquinone + H+ + NADH <=> Menaquinol + NAD+ (R02964, EC 1.6.5.2). Catalysed by NAD(P)H dehydrogenase (quinone): wrbA (CH70_1905), CH70_645.
2-Polyprenyl-6-methoxyphenol <=> 2-Polyprenyl-6-methoxy-1,4-benzoquinone. 2-Polyprenyl-6-methoxyphenol + Oxygen <=> 2-Polyprenyl-6-methoxy-1,4-benzoquinone + H2O (R08773, EC 1.14.13.-). Catalysed by 2-octaprenyl-6-methoxyphenol hydroxylase: CH70_691.
2-Polyprenyl-6-methoxy-1,4-benzoquinone <=> 2-Polyprenyl-3-methyl-6-methoxy-1,4-benzoquinone. 2-Polyprenyl-6-methoxy-1,4-benzoquinone + S-Adenosyl-L-methionine <=> 2-Polyprenyl-3-methyl-6-methoxy-1,4-benzoquinone + S-Adenosyl-L-homocysteine (R08774). Catalysed by demethylmenaquinone methyltransferase / 2-methoxy-6-polyprenyl-1,4-benzoquinol methylase: CH70_1614.
2-Polyprenyl-3-methyl-6-methoxy-1,4-benzoquinone <=> 2-Polyprenyl-3-methyl-5-hydroxy-6-methoxy-1,4-benzoquinone. 2-Polyprenyl-3-methyl-6-methoxy-1,4-benzoquinone + Reduced acceptor + Oxygen <=> 2-Polyprenyl-3-methyl-5-hydroxy-6-methoxy-1,4-benzoquinone + Acceptor + H2O (R08775, EC 1.14.13.-). Catalysed by 3-demethoxyubiquinol 3-hydroxylase: CH70_970.
Links Ubiquinol and Ubiquinone. 2 Ubiquinol + Oxygen + 4 H+ <=> 2 Ubiquinone + 2 H2O + 4 H+ (R11325, EC 7.1.1.7). Catalysed by cytochrome bd ubiquinol oxidase subunit I: CH70_1896, CH70_294; cytochrome bd ubiquinol oxidase subunit II: cydB (CH70_1897), CH70_293.
Links Ubiquinol and Ubiquinone. 2 Ubiquinol + Oxygen + 8 H+ <=> 2 Ubiquinone + 2 H2O + 8 H+ (R11335, EC 7.1.1.3). Catalysed by cytochrome o ubiquinol oxidase subunit II: cyoA (CH70_1892); cytochrome o ubiquinol oxidase subunit I: cyoB (CH70_1891).
meso-2,6-Diaminoheptanedioate <=> UDP-N-acetylmuramoyl-L-alanyl-gamma-D-glutamyl-meso-2,6-diaminopimelate. ATP + UDP-N-acetylmuramoyl-L-alanyl-D-glutamate + meso-2,6-Diaminoheptanedioate <=> ADP + Orthophosphate + UDP-N-acetylmuramoyl-L-alanyl-gamma-D-glutamyl-meso-2,6-diaminopimelate (R02788, EC 6.3.2.13). Catalysed by UDP-N-acetylmuramoyl-L-alanyl-D-glutamate--2,6-diaminopimelate ligase: murE (CH70_1545).
UDP-N-acetylmuramoyl-L-alanyl-gamma-D-glutamyl-meso-2,6-diaminopimelate <=> UDP-N-acetylmuramoyl-L-alanyl-D-glutamyl-6-carboxy-L-lysyl-D-alanyl-D-alanine. ATP + UDP-N-acetylmuramoyl-L-alanyl-gamma-D-glutamyl-meso-2,6-diaminopimelate + D-Alanyl-D-alanine <=> ADP + Orthophosphate + UDP-N-acetylmuramoyl-L-alanyl-D-glutamyl-6-carboxy-L-lysyl-D-alanyl-D-alanine (R04617, EC 6.3.2.10). Catalysed by UDP-N-acetylmuramoyl-tripeptide--D-alanyl-D-alanine ligase: murF (CH70_1543).
UDP-N-acetylmuramoyl-L-alanyl-D-glutamyl-6-carboxy-L-lysyl-D-alanyl-D-alanine <=> Undecaprenyl-diphospho-N-acetylmuramoyl-L-alanyl-D-glutamyl-meso-2,6-diaminopimeloyl-D-alanyl-D-alanine. UDP-N-acetylmuramoyl-L-alanyl-D-glutamyl-6-carboxy-L-lysyl-D-alanyl-D-alanine + di-trans,poly-cis-Undecaprenyl phosphate <=> UMP + Undecaprenyl-diphospho-N-acetylmuramoyl-L-alanyl-D-glutamyl-meso-2,6-diaminopimeloyl-D-alanyl-D-alanine (R05630, EC 2.7.8.13). Catalysed by phospho-N-acetylmuramoyl-pentapeptide-transferase: mraY (CH70_1518).
Undecaprenyl-diphospho-N-acetylmuramoyl-L-alanyl-D-glutamyl-meso-2,6-diaminopimeloyl-D-alanyl-D-alanine <=> Undecaprenyl-diphospho-N-acetylmuramoyl-(N-acetylglucosamine)-L-alanyl-D-glutamyl-meso-2,6-diaminopimeloyl-D-alanyl-D-alanine. Undecaprenyl-diphospho-N-acetylmuramoyl-L-alanyl-D-glutamyl-meso-2,6-diaminopimeloyl-D-alanyl-D-alanine + UDP-N-acetyl-alpha-D-glucosamine <=> Undecaprenyl-diphospho-N-acetylmuramoyl-(N-acetylglucosamine)-L-alanyl-D-glutamyl-meso-2,6-diaminopimeloyl-D-alanyl-D-alanine + UDP (R05032, EC 2.4.1.227). Catalysed by UDP-N-acetylglucosamine--N-acetylmuramyl-(pentapeptide) pyrophosphoryl-undecaprenol N-acetylglucosamine transferase: murG (CH70_736).
Sucrose <=> D-Glucose + D-Fructose. Sucrose + H2O <=> D-Fructose + D-Glucose (R00801, EC 3.2.1.26). Catalysed by beta-fructofuranosidase: CH70_72.
Indolepyruvate <=> Indole-3-acetaldehyde. Indolepyruvate <=> Indole-3-acetaldehyde + CO2 (R01974, EC 4.1.1.74). Catalysed by indolepyruvate decarboxylase: CH70_10.
3-Hydroxyanthranilate <=> Cinnavalininate. 2 3-Hydroxyanthranilate + 4 Oxygen <=> Cinnavalininate + 2 Superoxide + 2 Hydrogen peroxide + 2 H+ (R02670, EC 1.11.1.21). Catalysed by catalase-peroxidase: katG.
Nicotinate D-ribonucleoside <=> Nicotinate. Nicotinate D-ribonucleoside + Orthophosphate <=> Nicotinate + alpha-D-Ribose 1-phosphate + H+ (R02295, EC 2.4.2.1). Catalysed by purine-nucleoside phosphorylase: deoD.
NAD+ <=> NADP+. ATP + NAD+ <=> ADP + NADP+ (R00104, EC 2.7.1.23). Catalysed by NAD+ kinase: CH70_540.
NAD+ <=> NADP+. NADPH + NAD+ <=> NADP+ + NADH (R00112, EC 1.6.1.1). Catalysed by NAD(P) transhydrogenase: CH70_946.
dGDP <=> dGTP. dGTP + Pyruvate <=> dGDP + Phosphoenolpyruvate (R01858, EC 2.7.1.40). Catalysed by pyruvate kinase: pyk.
dGDP <=> dGMP. ATP + dGMP <=> ADP + dGDP (R02090, EC 2.7.4.8). Catalysed by guanylate kinase: gmk.
dCDP <=> dCMP. ATP + dCMP <=> ADP + dCDP (R01665, EC 2.7.4.25). Catalysed by CMP/dCMP kinase: cmk.
L-Alanine <=> L-Aspartate. L-Aspartate <=> L-Alanine + CO2 (R00397, EC 4.1.1.12). Catalysed by aspartate 4-decarboxylase: aspD.
L-Alanine <=> D-Alanine (R00401, EC 5.1.1.1). Catalysed by alanine racemase: alr (CH70_1299), CH70_1766.
Formate <=> CO2. Formate + NAD+ <=> H+ + CO2 + NADH (R00519, EC 1.17.1.9). Catalysed by formate dehydrogenase: fdh (CH70_187).
Indole <=> L-Tryptophan. L-Serine + Indole <=> L-Tryptophan + H2O (R00674, EC 4.2.1.20). Catalysed by tryptophan synthase alpha chain: trpA; tryptophan synthase beta chain: trpB.
Pyridoxamine phosphate <=> Pyridoxamine. ATP + Pyridoxamine <=> ADP + Pyridoxamine phosphate (R02493, EC 2.7.1.35). Catalysed by pyridoxine kinase: CH70_1885.
Thymidine <=> dTMP. ATP + Thymidine <=> ADP + dTMP (R01567, EC 2.7.1.21). Catalysed by thymidine kinase: CH70_883.
7,8-Diaminononanoate <=> 8-Amino-7-(carboxyamino)nonanoate. 7,8-Diaminononanoate + CO2 <=> 8-Amino-7-(carboxyamino)nonanoate (R12933, EC 6.3.3.3). Catalysed by dethiobiotin synthetase: bioD.
3-Hydroxypimeloyl-CoA <=> 3-Oxopimeloyl-CoA. 3-Hydroxypimeloyl-CoA + NAD+ <=> 3-Oxopimeloyl-CoA + NADH + H+ (R05305, EC 1.1.1.35). Catalysed by 3-hydroxyacyl-CoA dehydrogenase: CH70_495.
3-Oxopimeloyl-CoA <=> Glutaryl-CoA. 3-Oxopimeloyl-CoA + CoA <=> Glutaryl-CoA + Acetyl-CoA (R05586, EC 2.3.1.16). Catalysed by acetyl-CoA acyltransferase: CH70_494.
Biotin <=> Biotinyl-5'-AMP. ATP + Biotin <=> Diphosphate + Biotinyl-5'-AMP (R01074, EC 6.3.4.15). Catalysed by BirA family transcriptional regulator, biotin operon repressor / biotin---[acetyl-CoA-carboxylase] ligase: CH70_1210, CH70_1491.
Biotinyl-5'-AMP <=> Holo-[carboxylase]. Biotinyl-5'-AMP + Apo-[carboxylase] <=> AMP + Holo-[carboxylase] (R05145, EC 6.3.4.15). Catalysed by BirA family transcriptional regulator, biotin operon repressor / biotin---[acetyl-CoA-carboxylase] ligase: CH70_1210, CH70_1491.
HCO3- <=> CO2. HCO3- + H+ <=> CO2 + H2O (R10092, EC 4.2.1.1). Catalysed by carbonic anhydrase: CH70_856.
Maltose <=> D-Glucose. Amylose + n D-Glucose <=> n Maltose (R05196, EC 2.4.1.25). Catalysed by 4-alpha-glucanotransferase: malQ.
Tetrahydrobiopterin <=> 7,8-Dihydrobiopterin. Tetrahydrobiopterin + NADP+ <=> 7,8-Dihydrobiopterin + NADPH + H+ (R11765, EC 1.5.1.3). Catalysed by dihydrofolate reductase: dfrA.
L-Ornithine <=> L-Proline. L-Ornithine <=> L-Proline + Ammonia (R00671, EC 4.3.1.12). Catalysed by ornithine cyclodeaminase: CH70_486.
S-(Hydroxymethyl)glutathione <=> S-Formylglutathione. S-(Hydroxymethyl)glutathione + NAD+ <=> S-Formylglutathione + NADH + H+ (R06983, EC 1.1.1.284). Catalysed by S-(hydroxymethyl)glutathione dehydrogenase / alcohol dehydrogenase: CH70_1668.
5-Oxoproline <=> L-Glutamate. ATP + 5-Oxoproline + 2 H2O <=> ADP + Orthophosphate + L-Glutamate (R00251, EC 3.5.2.9). Catalysed by 5-oxoprolinase (ATP-hydrolysing) subunit B: CH70_41.
Propanoate <=> Propanoyl-CoA. ATP + Propanoate + CoA <=> AMP + Diphosphate + Propanoyl-CoA (R00925, EC 6.2.1.1). Catalysed by acetyl-CoA synthetase: acs.
Propanoate <=> Propanoyl phosphate. ATP + Propanoate <=> ADP + Propanoyl phosphate (R01353, EC 2.7.2.1). Catalysed by acetate kinase: ackA.
myo-Inositol 4-phosphate <=> myo-Inositol. myo-Inositol 4-phosphate + H2O <=> myo-Inositol + Orthophosphate (R01186, EC 3.1.3.25). Catalysed by myo-inositol-1(or 4)-monophosphatase: CH70_597.
Agmatine <=> N-Carbamoylputrescine. Agmatine + H2O <=> N-Carbamoylputrescine + Ammonia (R01416, EC 3.5.3.12). Catalysed by agmatine deiminase: CH70_1534.
N-Carbamoylputrescine <=> Putrescine. N-Carbamoylputrescine + H2O <=> Putrescine + CO2 + Ammonia (R01152, EC 3.5.1.53). Catalysed by N-carbamoylputrescine amidase: aguB (CH70_1533).
3,4-Dihydroxymandelaldehyde <=> 3,4-Dihydroxyphenylethyleneglycol. 3,4-Dihydroxyphenylethyleneglycol + NAD+ <=> 3,4-Dihydroxymandelaldehyde + NADH + H+ (R04880, EC 1.1.1.1). Catalysed by S-(hydroxymethyl)glutathione dehydrogenase / alcohol dehydrogenase: CH70_1668.
L-Glutamate 5-semialdehyde <=> L-Glutamate. L-Glutamate 5-semialdehyde + NAD+ + H2O <=> L-Glutamate + NADH + H+ (R00245, EC 1.2.1.88). Catalysed by RHH-type transcriptional regulator, proline utilization regulon repressor / proline dehydrogenase / delta 1-pyrroline-5-carboxylate dehydrogenase: CH70_798.
Raffinose <=> Melibiose. Raffinose + H2O <=> Melibiose + D-Fructose (R02410, EC 3.2.1.26). Catalysed by beta-fructofuranosidase: CH70_72.
Stachyose <=> D-Gal alpha 1->6D-Gal alpha 1->6D-Glucose. Stachyose + H2O <=> D-Gal alpha 1->6D-Gal alpha 1->6D-Glucose + D-Fructose (R03635, EC 3.2.1.26). Catalysed by beta-fructofuranosidase: CH70_72.
sn-Glycerol 3-phosphate <=> Glycerone phosphate. sn-Glycerol 3-phosphate + NAD+ <=> Glycerone phosphate + NADH + H+ (R00842, EC 1.1.1.94). Catalysed by glycerol-3-phosphate dehydrogenase (NAD(P)+): CH70_1679.
sn-Glycerol 3-phosphate <=> Glycerone phosphate. sn-Glycerol 3-phosphate + NADP+ <=> Glycerone phosphate + NADPH + H+ (R00844, EC 1.1.1.94). Catalysed by glycerol-3-phosphate dehydrogenase (NAD(P)+): CH70_1679.
sn-Glycerol 3-phosphate <=> Glycerol. ATP + Glycerol <=> ADP + sn-Glycerol 3-phosphate (R00847, EC 2.7.1.30). Catalysed by glycerol kinase: glpK (CH70_328).
sn-Glycerol 3-phosphate <=> Glycerone phosphate. sn-Glycerol 3-phosphate + FAD <=> Glycerone phosphate + FADH2 (R00848, EC 1.1.5.3). Catalysed by glycerol-3-phosphate dehydrogenase: CH70_329.
sn-Glycerol 3-phosphate <=> 1-Acyl-sn-glycerol 3-phosphate. Acyl phosphate + sn-Glycerol 3-phosphate <=> 1-Acyl-sn-glycerol 3-phosphate + Orthophosphate (R12241, EC 2.3.1.275). Catalysed by acyl phosphate:glycerol-3-phosphate acyltransferase: plsY (CH70_833).
N-Acetyl-D-glucosamine 6-phosphate <=> D-Glucosamine 6-phosphate. N-Acetyl-D-glucosamine 6-phosphate + H2O <=> D-Glucosamine 6-phosphate + Acetate (R02059, EC 3.5.1.25). Catalysed by N-acetylglucosamine-6-phosphate deacetylase: nagA (CH70_780).
N-Acetyl-D-glucosamine 6-phosphate <=> N-Acetylmuramic acid 6-phosphate. (R)-Lactate + N-Acetyl-D-glucosamine 6-phosphate <=> N-Acetylmuramic acid 6-phosphate + H2O (R08555, EC 4.2.1.126). Catalysed by N-acetylmuramic acid 6-phosphate etherase: murQ (CH70_422).
1-Aminocyclopropane-1-carboxylate <=> 2-Oxobutanoate. 1-Aminocyclopropane-1-carboxylate + H2O <=> 2-Oxobutanoate + Ammonia (R00997, EC 3.5.99.7). Catalysed by 1-aminocyclopropane-1-carboxylate deaminase: CH70_858.
CDP-diacylglycerol <=> Phosphatidylglycerophosphate. CDP-diacylglycerol + sn-Glycerol 3-phosphate <=> CMP + Phosphatidylglycerophosphate (R01801, EC 2.7.8.5). Catalysed by CDP-diacylglycerol---glycerol-3-phosphate 3-phosphatidyltransferase: pgsA (CH70_1852).
Cardiolipin <=> Phosphatidylglycerol. 2 Phosphatidylglycerol <=> Cardiolipin + Glycerol (R07390, EC 2.7.8.-). Catalysed by cardiolipin synthase A/B: CH70_1117, cls (CH70_1123).
D-Glucose 6-phosphate <=> D-Glucose. ATP + D-Glucose <=> ADP + D-Glucose 6-phosphate (R00299, EC 2.7.1.2). Catalysed by glucokinase: glk; glucokinase: CH70_1212, CH70_1439, CH70_1440.
D-Glucose 6-phosphate <=> D-Fructose 6-phosphate (R00771, EC 5.3.1.9). Catalysed by glucose-6-phosphate isomerase: pgi.
Glutathione <=> Cys-Gly. Glutathione + H2O <=> Cys-Gly + L-Glutamate (R00494, EC 3.4.19.13). Catalysed by gamma-glutamyltranspeptidase / glutathione hydrolase: ggt (CH70_773).
Cys-Gly <=> Glycine + L-Cysteine. Cys-Gly + H2O <=> L-Cysteine + Glycine (R00899, EC 3.4.11.1, 3.4.11.2). Catalysed by leucyl aminopeptidase: CH70_1261, CH70_1388; aminopeptidase N: pepN (CH70_131).
Glutathione <=> (5-L-Glutamyl)-L-amino acid. Glutathione + L-Amino acid <=> Cys-Gly + (5-L-Glutamyl)-L-amino acid (R01262, EC 2.3.2.2). Catalysed by gamma-glutamyltranspeptidase / glutathione hydrolase: ggt.
R-S-Glutathione <=> R-S-Cysteinylglycine. R-S-Glutathione + H2O <=> R-S-Cysteinylglycine + L-Glutamate (R03916, EC 2.3.2.2). Catalysed by gamma-glutamyltranspeptidase / glutathione hydrolase: ggt.
R-S-Cysteinylglycine <=> S-Substituted L-cysteine. R-S-Cysteinylglycine + H2O <=> S-Substituted L-cysteine + Glycine (R04951, EC 3.4.11.1, 3.4.11.2). Catalysed by leucyl aminopeptidase: CH70_1261, CH70_1388; aminopeptidase N: pepN.
Glutathione disulfide <=> Glutathione. 2 Glutathione + NADP+ <=> Glutathione disulfide + NADPH + H+ (R00115, EC 1.8.1.7). Catalysed by glutathione reductase (NADPH): gor (CH70_1187).
Glutathione disulfide <=> Glutathione. Hydrogen peroxide + 2 Glutathione <=> Glutathione disulfide + 2 H2O (R00274, EC 1.11.1.9). Catalysed by glutathione peroxidase: CH70_1349.
Peptide <=> L-Proline. Peptide + H2O <=> L-Proline + Peptide (R00135, EC 3.4.11.5). Catalysed by proline iminopeptidase: pip (CH70_172).
L-Asparagine <=> L-Aspartate. L-Asparagine + H2O <=> L-Aspartate + Ammonia (R00485, EC 3.5.1.1). Catalysed by L-asparaginase: ansA (CH70_1504), CH70_855; L-asparaginase / beta-aspartyl-peptidase: CH70_1471, CH70_723.
L-Asparagine <=> L-Aspartate. ATP + L-Aspartate + L-Glutamine + H2O <=> AMP + Diphosphate + L-Asparagine + L-Glutamate (R00578, EC 6.3.5.4). Catalysed by asparagine synthase (glutamine-hydrolysing): CH70_1068.
ITP <=> IMP. ITP + H2O <=> IMP + Diphosphate (R00720, EC 3.6.1.66). Catalysed by XTP/dITP diphosphohydrolase: rdgB.
ITP <=> IDP. ATP + IDP <=> ADP + ITP (R00722, EC 2.7.4.6). Catalysed by nucleoside-diphosphate kinase: ndk.
Ethanol <=> Acetaldehyde. Ethanol + NAD+ <=> Acetaldehyde + NADH + H+ (R00754, EC 1.1.1.1). Catalysed by S-(hydroxymethyl)glutathione dehydrogenase / alcohol dehydrogenase: CH70_1668.
Histamine <=> L-Histidine. L-Histidine <=> Histamine + CO2 (R01167, EC 4.1.1.22). Catalysed by histidine decarboxylase: CH70_924.
2-Oxosuccinamate <=> Oxaloacetate. 2-Oxosuccinamate + H2O <=> Oxaloacetate + Ammonia (R00348, EC 3.5.1.3). Catalysed by omega-amidase: CH70_556.
Acyl-[acyl-carrier protein] <=> trans-2,3-Dehydroacyl-[acyl-carrier protein]. Acyl-[acyl-carrier protein] + NADP+ <=> trans-2,3-Dehydroacyl-[acyl-carrier protein] + NADPH + H+ (R01404, EC 1.3.1.10). Catalysed by enoyl-[acyl-carrier protein] reductase I: fabI.
(R)-S-Lactoylglutathione <=> (R)-Lactate. (R)-S-Lactoylglutathione + H2O <=> Glutathione + (R)-Lactate (R01736, EC 3.1.2.6). Catalysed by hydroxyacylglutathione hydrolase: CH70_570.
Nicotinamide-beta-riboside <=> Nicotinamide. Nicotinamide-beta-riboside + Orthophosphate <=> Nicotinamide + alpha-D-Ribose 1-phosphate (R02294, EC 2.4.2.1). Catalysed by purine-nucleoside phosphorylase: deoD.
Nicotinamide D-ribonucleotide <=> NAD+. ATP + Nicotinamide D-ribonucleotide <=> Diphosphate + NAD+ (R00137, EC 2.7.7.1). Catalysed by bifunctional NMN adenylyltransferase/nudix hydrolase: CH70_1581.
Nicotinamide D-ribonucleotide <=> Nicotinamide. Nicotinamide D-ribonucleotide + Diphosphate <=> Nicotinamide + 5-Phospho-alpha-D-ribose 1-diphosphate (R01271, EC 2.4.2.12). Catalysed by nicotinamide phosphoribosyltransferase: CH70_487.
Deoxycytidine <=> Deoxyuridine. Deoxycytidine + H2O <=> Deoxyuridine + Ammonia (R02485, EC 3.5.4.5). Catalysed by cytidine deaminase: cdd.
Deoxyuridine <=> dUMP. ATP + Deoxyuridine <=> ADP + dUMP (R02099, EC 2.7.1.21). Catalysed by thymidine kinase: CH70_883.
Deoxyuridine <=> Uracil. Deoxyuridine + Orthophosphate <=> Uracil + 2-Deoxy-D-ribose 1-phosphate (R02484, EC 2.4.2.3, 2.4.2.1). Catalysed by uridine phosphorylase: CH70_1396; purine-nucleoside phosphorylase: deoD.
(R)-S-Lactoylglutathione <=> Methylglyoxal. (R)-S-Lactoylglutathione <=> Glutathione + Methylglyoxal (R02530, EC 4.4.1.5). Catalysed by lactoylglutathione lyase: gloA (CH70_698).
beta-D-Fructose 6-phosphate <=> alpha-D-Glucose 6-phosphate. alpha-D-Glucose 6-phosphate <=> beta-D-Fructose 6-phosphate (R02740, EC 5.3.1.9). Catalysed by glucose-6-phosphate isomerase: pgi.
2-Deoxy-D-ribose 1-phosphate <=> 2-Deoxy-D-ribose 5-phosphate (R02749, EC 5.4.2.7). Catalysed by phosphopentomutase: deoB.
2-Deoxy-D-ribose 5-phosphate <=> D-Glyceraldehyde 3-phosphate. 2-Deoxy-D-ribose 5-phosphate <=> D-Glyceraldehyde 3-phosphate + Acetaldehyde (R01066, EC 4.1.2.4). Catalysed by deoxyribose-phosphate aldolase: deoC (CH70_312).
3-Oxoacyl-[acyl-carrier protein] <=> (3R)-3-Hydroxyacyl-[acyl-carrier protein]. (3R)-3-Hydroxyacyl-[acyl-carrier protein] + NADP+ <=> 3-Oxoacyl-[acyl-carrier protein] + NADPH + H+ (R02767, EC 1.1.1.100). Catalysed by 3-oxoacyl-[acyl-carrier protein] reductase: CH70_1184, fabG.
(3R)-3-Hydroxyacyl-[acyl-carrier protein] <=> trans-2,3-Dehydroacyl-[acyl-carrier protein]. (3R)-3-Hydroxyacyl-[acyl-carrier protein] <=> trans-2,3-Dehydroacyl-[acyl-carrier protein] + H2O (R10208, EC 4.2.1.59). Catalysed by 3-hydroxyacyl-[acyl-carrier-protein] dehydratase: fabZ.
UDP-N-acetylmuramoyl-L-alanine <=> UDP-N-acetylmuramoyl-L-alanyl-D-glutamate. ATP + UDP-N-acetylmuramoyl-L-alanine + D-Glutamate <=> ADP + Orthophosphate + UDP-N-acetylmuramoyl-L-alanyl-D-glutamate (R02783, EC 6.3.2.9). Catalysed by UDP-N-acetylmuramoylalanine--D-glutamate ligase: murD (CH70_1517).
UDP-N-acetylmuramoyl-L-alanyl-gamma-D-glutamyl-L-lysine <=> UDPMurNAc(oyl-L-Ala-D-gamma-Glu-L-Lys-D-Ala-D-Ala). ATP + UDP-N-acetylmuramoyl-L-alanyl-gamma-D-glutamyl-L-lysine + D-Alanyl-D-alanine <=> ADP + Orthophosphate + UDPMurNAc(oyl-L-Ala-D-gamma-Glu-L-Lys-D-Ala-D-Ala) (R04573, EC 6.3.2.10). Catalysed by UDP-N-acetylmuramoyl-tripeptide--D-alanyl-D-alanine ligase: murF.
UDPMurNAc(oyl-L-Ala-D-gamma-Glu-L-Lys-D-Ala-D-Ala) <=> MurAc(oyl-L-Ala-D-gamma-Glu-L-Lys-D-Ala-D-Ala)-diphospho-undecaprenol. UDPMurNAc(oyl-L-Ala-D-gamma-Glu-L-Lys-D-Ala-D-Ala) + di-trans,poly-cis-Undecaprenyl phosphate <=> UMP + MurAc(oyl-L-Ala-D-gamma-Glu-L-Lys-D-Ala-D-Ala)-diphospho-undecaprenol (R05629, EC 2.7.8.13). Catalysed by phospho-N-acetylmuramoyl-pentapeptide-transferase: mraY.
MurAc(oyl-L-Ala-D-gamma-Glu-L-Lys-D-Ala-D-Ala)-diphospho-undecaprenol <=> Undecaprenyl-diphospho-N-acetylmuramoyl-(N-acetylglucosamine)-L-alanyl-gamma-D-glutamyl-L-lysyl-D-alanyl-D-alanine. MurAc(oyl-L-Ala-D-gamma-Glu-L-Lys-D-Ala-D-Ala)-diphospho-undecaprenol + UDP-N-acetyl-alpha-D-glucosamine <=> Undecaprenyl-diphospho-N-acetylmuramoyl-(N-acetylglucosamine)-L-alanyl-gamma-D-glutamyl-L-lysyl-D-alanyl-D-alanine + UDP (R05662, EC 2.4.1.227). Catalysed by UDP-N-acetylglucosamine--N-acetylmuramyl-(pentapeptide) pyrophosphoryl-undecaprenol N-acetylglucosamine transferase: murG.
XTP <=> Xanthosine 5'-phosphate. XTP + H2O <=> Xanthosine 5'-phosphate + Diphosphate (R02720, EC 3.6.1.66). Catalysed by XTP/dITP diphosphohydrolase: rdgB.
Pantetheine <=> Pantetheine 4'-phosphate. ATP + Pantetheine <=> ADP + Pantetheine 4'-phosphate (R02971, EC 2.7.1.33). Catalysed by type III pantothenate kinase: coaX.
UDP-N-acetylmuramoyl-L-alanine <=> UDP-N-acetylmuramate. ATP + UDP-N-acetylmuramate + L-Alanine <=> ADP + Orthophosphate + UDP-N-acetylmuramoyl-L-alanine (R03193, EC 6.3.2.8). Catalysed by UDP-N-acetylmuramate--alanine ligase: murC (CH70_51).
Carbamate <=> Carbamoyl phosphate. ATP + Carbamate <=> ADP + Carbamoyl phosphate (R01395, EC 6.3.5.5). Catalysed by carbamoyl-phosphate synthase large subunit: carB; carbamoyl-phosphate synthase small subunit: carA.
L-Selenocysteine <=> L-Alanine + Hydrogen selenide. L-Selenocysteine + Reduced acceptor <=> Hydrogen selenide + L-Alanine + Acceptor (R03599, EC 4.4.1.16). Catalysed by cysteine desulfurase / selenocysteine lyase: sufS (CH70_1294).
Glutaminyl-tRNA <=> L-Glutamine. ATP + L-Glutamine + tRNA(Gln) <=> AMP + Diphosphate + Glutaminyl-tRNA (R03652, EC 6.1.1.18). Catalysed by glutaminyl-tRNA synthetase: glnS (CH70_1520).
Phylloquinone <=> Phylloquinol. Phylloquinone + NADH + H+ <=> Phylloquinol + NAD+ (R03816, EC 1.6.5.2). Catalysed by NAD(P)H dehydrogenase (quinone): wrbA, CH70_645.
Glutaminyl-tRNA <=> L-Glutamyl-tRNA(Gln). Glutaminyl-tRNA + L-Glutamate + Orthophosphate + ADP <=> L-Glutamyl-tRNA(Gln) + L-Glutamine + ATP + H2O (R03905, EC 6.3.5.7). Catalysed by aspartyl-tRNA(Asn)/glutamyl-tRNA(Gln) amidotransferase subunit A: gatA (CH70_219); aspartyl-tRNA(Asn)/glutamyl-tRNA(Gln) amidotransferase subunit B: gatB (CH70_220); aspartyl-tRNA(Asn)/glutamyl-tRNA(Gln) amidotransferase subunit C: gatC (CH70_218).
O-1-Alk-1-enyl-2-acyl-sn-glycero-3-phosphoethanolamine <=> 1-Alkenyl-2-acylglycerol. O-1-Alk-1-enyl-2-acyl-sn-glycero-3-phosphoethanolamine + H2O <=> 1-Alkenyl-2-acylglycerol + Ethanolamine phosphate (R07381, EC 3.1.4.3). Catalysed by phospholipase C: CH70_38.
L-Selenomethionine <=> Selenomethionyl-tRNA(Met). ATP + L-Selenomethionine + tRNA(Met) <=> AMP + Diphosphate + Selenomethionyl-tRNA(Met) (R04773, EC 6.1.1.10). Catalysed by methionyl-tRNA synthetase: metG (CH70_1607).
trans-3-Chloroallyl aldehyde <=> trans-3-Chloro-2-propene-1-ol. trans-3-Chloro-2-propene-1-ol + NAD+ <=> trans-3-Chloroallyl aldehyde + NADH + H+ (R05233, EC 1.1.1.1). Catalysed by S-(hydroxymethyl)glutathione dehydrogenase / alcohol dehydrogenase: CH70_1668.
cis-3-Chloroallyl aldehyde <=> cis-3-Chloro-2-propene-1-ol. cis-3-Chloro-2-propene-1-ol + NAD+ <=> cis-3-Chloroallyl aldehyde + NADH + H+ (R05234, EC 1.1.1.1). Catalysed by S-(hydroxymethyl)glutathione dehydrogenase / alcohol dehydrogenase: CH70_1668.
(R)-Lipoate <=> Lipoyl-AMP. ATP + (R)-Lipoate <=> Diphosphate + Lipoyl-AMP (R07770, EC 6.3.1.20). Catalysed by lipoate---protein ligase: CH70_952.
(S)-2-Aminobutanoate <=> 2-Oxobutanoate. (S)-2-Aminobutanoate + 2-Oxoglutarate <=> 2-Oxobutanoate + L-Glutamate (R10991, EC 2.6.1.42). Catalysed by branched-chain amino acid aminotransferase: ilvE.
(S)-2-Aminobutanoate <=> gamma-L-Glutamyl-L-2-aminobutyrate. ATP + L-Glutamate + (S)-2-Aminobutanoate <=> ADP + Orthophosphate + gamma-L-Glutamyl-L-2-aminobutyrate (R10993, EC 6.3.2.2). Catalysed by glutamate---cysteine ligase: gshA.
gamma-L-Glutamyl-L-2-aminobutyrate <=> Ophthalmate. ATP + gamma-L-Glutamyl-L-2-aminobutyrate + Glycine <=> ADP + Orthophosphate + Ophthalmate (R10994, EC 6.3.2.3). Catalysed by glutathione synthase: gshB.
(R)-Lipoate <=> Enzyme N6-(lipoyl)lysine. ATP + (R)-Lipoate + [Lipoyl-carrier protein]-L-lysine <=> Protein N6-(lipoyl)lysine + AMP + Diphosphate (R11143, EC 6.3.1.20). Catalysed by lipoate---protein ligase: CH70_952.
H. pylori KDO2-lipid IVA <=> Stearoyl-KDO2-lipid IVA. Octadecanoyl-[acyl-carrier protein] + H. pylori KDO2-lipid IVA <=> Stearoyl-KDO2-lipid IVA + Acyl-carrier protein (R12193, EC 2.3.1.-). Catalysed by Kdo2-lipid IVA lauroyltransferase/acyltransferase: CH70_57, CH70_58.
Acyl-[acyl-carrier protein] <=> Acyl phosphate. Acyl-[acyl-carrier protein] + Orthophosphate <=> Acyl phosphate + Acyl-carrier protein (R12240, EC 2.3.1.274). Catalysed by phosphate acyltransferase: plsX (CH70_607).
(R)-Lipoate <=> Lipoylprotein. ATP + (R)-Lipoate + Glycine cleavage system H <=> Lipoylprotein + AMP + Diphosphate (R12433, EC 6.3.1.20). Catalysed by lipoate---protein ligase: CH70_952.
Dihydrolipoate <=> Dihydrolipoyl-AMP. ATP + Dihydrolipoate <=> Dihydrolipoyl-AMP + Diphosphate (R12434). Catalysed by lipoate---protein ligase: CH70_952.
Acyl-[acyl-carrier protein] + Malonyl-[acyl-carrier protein] <=> 3-Oxoacyl-[acyl-carrier protein] + CO2 + Acyl-carrier protein (R02768, EC 2.3.1.179). Catalysed by 3-oxoacyl-[acyl-carrier-protein] synthase II: fabF.

Other genes on the map:
CH70_350: fatty acid desaturase family protein [K00507; EC 1.14.19.1]
CH70_470: fatty acid desaturase family protein [K00507; EC 1.14.19.1]
atpB (CH70_259): ATP synthase F0, A subunit [K02108]
atpF (CH70_261): ATP synthase F0, B subunit [K02109]
atpE (CH70_260): ATP synthase F0, C subunit [K02110]
atpA (CH70_263): ATP synthase F1, alpha subunit [K02111; EC 7.1.2.2, 7.2.2.1]
atpD (CH70_265): ATP synthase F1, beta subunit [K02112; EC 7.1.2.2, 7.2.2.1]
atpH (CH70_262): ATP synthase F1, delta subunit [K02113]
atpC (CH70_266): ATP synthase F1, epsilon subunit [K02114]
atpG (CH70_264): ATP synthase F1, gamma subunit [K02115]
cyoC (CH70_1890): cytochrome o ubiquinol oxidase, subunit III [K02299]
cyoD (CH70_1889): cytochrome o ubiquinol oxidase subunit IV [K02300]
CH70_1451: penicillin binding transpeptidase domain protein [K03587; EC 3.4.16.4]
CH70_1097: pyridine nucleotide-disulfide oxidoreductase family protein [K03885; EC 1.6.5.9]
CH70_1154: D-alanyl-D-alanine carboxypeptidase family protein [K07258; EC 3.4.16.4]
dacB (CH70_1092): D-alanyl-D-alanine carboxypeptidase/D-alanyl-D-alanine-endopeptidase [K07259; EC 3.4.16.4, 3.4.21.-]
dacB (CH70_1417): D-alanyl-D-alanine carboxypeptidase/D-alanyl-D-alanine-endopeptidase [K07259; EC 3.4.16.4, 3.4.21.-]
CH70_1037: D-alanyl-D-alanine carboxypeptidase family protein [K07260; EC 3.4.17.14]
CH70_982: D-alanyl-D-alanine carboxypeptidase family protein [K07260; EC 3.4.17.14]
CH70_1098: glycosyl hydrolases 31 family protein [K15922; EC 3.2.1.199]

This pathway is Metabolic pathways - Francisella tularensis subsp. novicida DPG 3A-IS.
KEGG pathway fty01100

Modules complete in this genome:
Valine/isoleucine biosynthesis, pyruvate => valine / 2-oxobutanoate => isoleucine (M00019)
Serine biosynthesis, glycerate-3P => serine (M00020)
Shikimate pathway, phosphoenolpyruvate + erythrose-4P => chorismate (M00022)
Tryptophan biosynthesis, chorismate => tryptophan (M00023)
De novo purine biosynthesis, PRPP + glutamine => IMP (M00048)
Adenine ribonucleotide biosynthesis, IMP => ADP,ATP (M00049)
Guanine ribonucleotide biosynthesis, IMP => GDP,GTP (M00050)
Pyrimidine ribonucleotide biosynthesis, UMP => UDP/UTP,CDP/CTP (M00052)
Deoxyribonucleotide biosynthesis, ADP/GDP/CDP/UDP => dATP/dGTP/dCTP/dUTP (M00053)
beta-Oxidation, acyl-CoA synthesis (M00086)
CMP-KDO biosynthesis, ribulose-5P => CMP-KDO (M00063)
NADH:quinone oxidoreductase, prokaryotes (M00144)
Succinate dehydrogenase, prokaryotes (M00149)
Citrate cycle, first carbon oxidation, oxaloacetate => 2-oxoglutarate (M00010)
Citrate cycle, second carbon oxidation, 2-oxoglutarate => oxaloacetate (M00011)
Glycolysis, core module involving three-carbon compounds (M00002)
Gluconeogenesis, oxaloacetate => fructose-6P (M00003)
PRPP biosynthesis, ribose-5P => PRPP (M00005)
Glutathione biosynthesis, glutamate => glutathione (M00118)
Pentose phosphate pathway, non-oxidative phase, fructose-6P => ribose-5P (M00007)
Citrate cycle (TCA cycle, Krebs cycle) (M00009)
Threonine biosynthesis, aspartate => homoserine => threonine (M00018)
Coenzyme A biosynthesis, pantothenate => CoA (M00120)
Biotin biosynthesis, pimeloyl-ACP/CoA => biotin (M00123)
UDP-Glc biosynthesis, Glc => UDP-Glc (M00549)
Glycine cleavage system (M00621)
Galactose degradation, Leloir pathway, galactose => alpha-D-glucose-1P (M00632)
Cytochrome o ubiquinol oxidase (M00417)
UDP-Gal biosynthesis, Gal => UDP-Gal (M00554)
Pimeloyl-ACP biosynthesis, BioC-BioH pathway, malonyl-ACP => pimeloyl-ACP (M00572)
F-type ATPase, prokaryotes and chloroplasts (M00157)
Leucine biosynthesis, 2-oxoisovalerate => 2-oxoisocaproate (M00432)
Fatty acid biosynthesis, initiation (M00082)
Fatty acid biosynthesis, elongation (M00083)
Pyruvate oxidation, pyruvate => acetyl-CoA (M00307)
Phosphatidylethanolamine (PE) biosynthesis, PA => PS => PE (M00093)
Glycogen degradation, glycogen => glucose-6P (M00855)
Glycogen biosynthesis, glucose-1P => glycogen/starch (M00854)
Lipoic acid biosynthesis, plants and bacteria, octanoyl-ACP => dihydrolipoyl-E2/H (M00881)
Pyrimidine deoxyribonucleotide biosynthesis, UDP => dTTP (M00938)
UDP-L-FucNAc biosynthesis, UDP-GlcNAc => UDP-L-FucNAc (M00923)
Proline degradation, proline => glutamate (M00970)
UDP-GlcNAc biosynthesis, prokaryotes, Fru-6P => UDP-GlcNAc (M00909)
Pyridoxal phosphate biosynthesis, R5P + glyceraldehyde-3P + glutamine => pyridoxal-P (M00916)
UDP-MurNAc biosynthesis, Fru-6P => UDP-MurNAc (M00995)
GDP-L-Fuc biosynthesis, GDP-Man => GDP-L-Fuc (M01016)
GDP-Man biosynthesis, Fru-6P => GDP-Man (M01000)

Related pathways:
Glycolysis / Gluconeogenesis; Citrate cycle (TCA cycle); Pentose phosphate pathway; Pentose and glucuronate interconversions; Fructose and mannose metabolism; Galactose metabolism; Fatty acid biosynthesis; Fatty acid degradation; Ubiquinone and other terpenoid-quinone biosynthesis; Oxidative phosphorylation; Arginine biosynthesis; Purine metabolism; Pyrimidine metabolism; Alanine, aspartate and glutamate metabolism; Glycine, serine and threonine metabolism; Monobactam biosynthesis; Cysteine and methionine metabolism; Valine, leucine and isoleucine degradation; Valine, leucine and isoleucine biosynthesis; Lysine biosynthesis; Lysine degradation; Arginine and proline metabolism; Tyrosine metabolism; Phenylalanine metabolism; Benzoate degradation; Tryptophan metabolism; Phenylalanine, tyrosine and tryptophan biosynthesis; Novobiocin biosynthesis; beta-Alanine metabolism; Taurine and hypotaurine metabolism; Selenocompound metabolism; Cyanoamino acid metabolism; D-Amino acid metabolism; Glutathione metabolism; Starch and sucrose metabolism; Amino sugar and nucleotide sugar metabolism; Streptomycin biosynthesis; Polyketide sugar unit biosynthesis; Acarbose and validamycin biosynthesis; Lipopolysaccharide biosynthesis; O-Antigen nucleotide sugar biosynthesis; Exopolysaccharide biosynthesis; Peptidoglycan biosynthesis; Glycerolipid metabolism; Inositol phosphate metabolism; Glycerophospholipid metabolism; alpha-Linolenic acid metabolism; Pyruvate metabolism; Chloroalkane and chloroalkene degradation; Naphthalene degradation; Glyoxylate and dicarboxylate metabolism; Nitrotoluene degradation; Propanoate metabolism; Butanoate metabolism; C5-Branched dibasic acid metabolism; One carbon pool by folate; Methane metabolism; Carbon fixation by Calvin cycle; Other carbon fixation pathways; Thiamine metabolism; Riboflavin metabolism; Vitamin B6 metabolism; Nicotinate and nicotinamide metabolism; Pantothenate and CoA biosynthesis; Biotin metabolism; Lipoic acid metabolism; Folate biosynthesis; Porphyrin metabolism; Terpenoid backbone biosynthesis; Pinene, camphor and geraniol degradation; Nitrogen metabolism; Sulfur metabolism; Biosynthesis of various plant secondary metabolites; Biosynthesis of unsaturated fatty acids
